De Novo Triacylglycerol Biosynthesis TG(14:1(9Z)/18:4(6Z,9Z,12Z,15Z)/20:1(11Z)) (SMP0021084, PW021959)

Organism: Homo sapiens
Category: Metabolic

Reactions
1. NADH + Dihydroxyacetone phosphate + Hydrogen Ion => NAD + Glycerol 3-phosphate; catalysed by Glycerol-3-phosphate dehydrogenase [NAD(+)], cytoplasmic (GPD1)
2. Myristoleoyl-CoA + Glycerol 3-phosphate => Coenzyme A + LPA(14:1(9Z)/0:0); catalysed by Glycerol-3-phosphate acyltransferase 1, mitochondrial (GPAM)
3. LPA(14:1(9Z)/0:0) + Stearidonoyl-CoA => Coenzyme A + PA(14:1(9Z)/18:4(6Z,9Z,12Z,15Z)); catalysed by 1-acyl-sn-glycerol-3-phosphate acyltransferase alpha (AGPAT1)
4. Water + PA(14:1(9Z)/18:4(6Z,9Z,12Z,15Z)) => DG(14:1(9Z)/18:4(6Z,9Z,12Z,15Z)/0:0) + Phosphate; catalysed by Phosphatidate phosphatase LPIN1 (LPIN1)
5. Gondoyl-CoA + DG(14:1(9Z)/18:4(6Z,9Z,12Z,15Z)/0:0) => Coenzyme A + TG(14:1(9Z)/18:4(6Z,9Z,12Z,15Z)/20:1(11Z)); catalysed by Diacylglycerol O-acyltransferase 1 (DGAT1)

Linked pathways
Glycolysis via Dihydroxyacetone phosphate

Proteins
Glycerol-3-phosphate acyltransferase 1, mitochondrial (GPAM, Q9HCL2); Glycerol-3-phosphate dehydrogenase [NAD(+)], cytoplasmic (GPD1, P21695); 1-acyl-sn-glycerol-3-phosphate acyltransferase alpha (AGPAT1, Q99943); Diacylglycerol O-acyltransferase 1 (DGAT1, O75907); Phosphatidate phosphatase LPIN1 (LPIN1, Q14693)

Metabolites
Coenzyme A; DG(14:1(9Z)/18:4(6Z,9Z,12Z,15Z)/0:0); Dihydroxyacetone phosphate; Glycerol 3-phosphate; Gondoyl-CoA; Hydrogen Ion; LPA(14:1(9Z)/0:0); Myristoleoyl-CoA; NAD; NADH; PA(14:1(9Z)/18:4(6Z,9Z,12Z,15Z)); Phosphate; Stearidonoyl-CoA; TG(14:1(9Z)/18:4(6Z,9Z,12Z,15Z)/20:1(11Z)); Water

Summary
A triglyceride (TG, triacylglycerol, TAG, or triacylglyceride) is an ester derived from glycerol and three fatty acids. Triglycerides are the main constituents of body fat in humans and other animals, as well as vegetable fat. They are also present in the blood to enable the bidirectional transference of adipose fat and blood glucose from the liver, and are a major component of human skin oils. (Wikipedia) De novo biosynthesis of triglycerides is also known as the phosphatidic acid pathway, and it is mainly associated with the liver and adipose tissue. All membrane-localized enzymes are coloured dark green in the image. First, dihydroxyacetone phosphate (or glycerone phosphate) from glycolysis is used by the cytosolic enzyme glycerol-3-phosphate dehydrogenase [NAD(+)] to synthesize sn-glycerol 3-phosphate. Second, the mitochondrial outer membrane enzyme glycerol-3-phosphate acyltransferase esterifies an acyl-group to the sn-1 position of sn-glycerol 3-phosphate to form 1-acyl-sn-glycerol 3-phosphate (lysophosphatidic acid or LPA). The next three steps are localized to the endoplasmic reticulum membrane. The enzyme 1-acyl-sn-glycerol-3-phosphate acyltransferase converts LPA into phosphatidic acid (1,2-diacyl-sn-glycerol 3-phosphate) by esterifying an acyl-group to the sn-2 position of the glycerol backbone. Next, magnesium-dependent phosphatidate phosphatase catalyzes the conversion of phosphatidic acid into diacylglycerol. Last, the enzyme diacylglycerol O-acyltransferase synthesizes triacylglycerol from diacylglycerol and a fatty acyl-CoA.

References
PMID 18238778, PMID 21873652, PMID 16214399, PMID 8944226, PMID 24549054, PMID 7772607, PMID 14702039, PMID 17974005